Carbon metabolism - Malaciobacter molluscorum
KEGG pathway amol01200
Organism: Malaciobacter molluscorum (Prokaryotes > Bacteria > Campylobacterota > Malaciobacter)
Genes are placed on KEGG's reference pathway by orthology. The organism may not use every step.
Class: Pathway map

Glycolysis, core module involving three-carbon compounds (module M00002, complete in this genome)
1. Glycerone phosphate <=> D-Glyceraldehyde 3-phosphate. D-Glyceraldehyde 3-phosphate <=> Glycerone phosphate (R01015, EC 5.3.1.1). Catalysed by triosephosphate isomerase (TIM): tpiA (AMOL_0263).
2. D-Glyceraldehyde 3-phosphate <=> 3-Phospho-D-glyceroyl phosphate. D-Glyceraldehyde 3-phosphate + Orthophosphate + NAD+ <=> 3-Phospho-D-glyceroyl phosphate + NADH + H+ (R01061, EC 1.2.1.12). Catalysed by glyceraldehyde 3-phosphate dehydrogenase (phosphorylating): gapA (AMOL_0261).
3. 3-Phospho-D-glyceroyl phosphate <=> 3-Phospho-D-glycerate. ATP + 3-Phospho-D-glycerate <=> ADP + 3-Phospho-D-glyceroyl phosphate (R01512, EC 2.7.2.3). Catalysed by phosphoglycerate kinase: pgk (AMOL_0262).
4. 3-Phospho-D-glycerate <=> 2-Phospho-D-glycerate. 2-Phospho-D-glycerate <=> 3-Phospho-D-glycerate (R01518, EC 5.4.2.12). Catalysed by 2,3-bisphosphoglycerate-independent phosphoglycerate mutase: pgm (AMOL_2322).
5. 2-Phospho-D-glycerate <=> Phosphoenolpyruvate. 2-Phospho-D-glycerate <=> Phosphoenolpyruvate + H2O (R00658, EC 4.2.1.11). Catalysed by enolase 1/2/3: eno (AMOL_2622).
6. Phosphoenolpyruvate => Pyruvate. ATP + Pyruvate <=> ADP + Phosphoenolpyruvate (R00200, EC 2.7.1.40). Catalysed by pyruvate kinase: pykF (AMOL_2435).

Pentose phosphate pathway, non-oxidative phase, fructose-6P => ribose-5P (module M00007, complete in this genome)
1. D-Fructose 6-phosphate + D-Glyceraldehyde 3-phosphate <=> D-Erythrose 4-phosphate + D-Xylulose 5-phosphate (R01067, EC 2.2.1.1). Catalysed by transketolase: tkt (AMOL_2530).
2. D-Erythrose 4-phosphate + D-Fructose 6-phosphate <=> Sedoheptulose 7-phosphate + D-Glyceraldehyde 3-phosphate. Sedoheptulose 7-phosphate + D-Glyceraldehyde 3-phosphate <=> D-Erythrose 4-phosphate + D-Fructose 6-phosphate (R08575, EC 2.2.1.2). Catalysed by transaldolase: tal (AMOL_2475).
3. Sedoheptulose 7-phosphate + D-Glyceraldehyde 3-phosphate <=> D-Ribose 5-phosphate + D-Xylulose 5-phosphate (R01641, EC 2.2.1.1). Catalysed by transketolase: tkt.
4. D-Xylulose 5-phosphate <=> D-Ribulose 5-phosphate. D-Ribulose 5-phosphate <=> D-Xylulose 5-phosphate (R01529, EC 5.1.3.1). Catalysed by ribulose-phosphate 3-epimerase: rpe (AMOL_1873).
5. D-Ribulose 5-phosphate <=> D-Ribose 5-phosphate. D-Ribose 5-phosphate <=> D-Ribulose 5-phosphate (R01056, EC 5.3.1.6). Catalysed by ribose 5-phosphate isomerase B: rpiB (AMOL_0740).

Citrate cycle, first carbon oxidation, oxaloacetate => 2-oxoglutarate (module M00010, complete in this genome)
1. Oxaloacetate + Acetyl-CoA <=> Citrate. Citrate + CoA <=> Acetyl-CoA + H2O + Oxaloacetate (R00351, EC 2.3.3.1, 2.3.3.5). Catalysed by citrate synthase: gltA (AMOL_2355); 2-methylcitrate synthase: prpC (AMOL_2404).
2. Citrate => Isocitrate. Citrate <=> cis-Aconitate + H2O (R01325, EC 4.2.1.3). Catalysed by aconitate hydratase 2 / 2-methylisocitrate dehydratase: acnB (AMOL_1073). Then: Isocitrate <=> cis-Aconitate + H2O (R01900, EC 4.2.1.3). Catalysed by aconitate hydratase 2 / 2-methylisocitrate dehydratase: acnB. Alternatively: Citrate <=> Isocitrate (R01324, EC 4.2.1.3). Catalysed by aconitate hydratase 2 / 2-methylisocitrate dehydratase: acnB.
3. Isocitrate => 2-Oxoglutarate. Isocitrate + NADP+ <=> Oxalosuccinate + NADPH + H+ (R01899, EC 1.1.1.42). Catalysed by isocitrate dehydrogenase: icd (AMOL_1648). Then: Oxalosuccinate <=> 2-Oxoglutarate + CO2 (R00268, EC 1.1.1.42). Catalysed by isocitrate dehydrogenase: icd. Alternatively: Isocitrate + NADP+ <=> 2-Oxoglutarate + CO2 + NADPH + H+ (R00267, EC 1.1.1.42). Catalysed by isocitrate dehydrogenase: icd.

Pyruvate oxidation, pyruvate => acetyl-CoA (module M00307, complete in this genome)
1. Pyruvate + Thiamin diphosphate => 2-(alpha-Hydroxyethyl)thiamine diphosphate. Pyruvate + Thiamin diphosphate <=> 2-(alpha-Hydroxyethyl)thiamine diphosphate + CO2 (R00014, EC 1.2.4.1). Catalysed by pyruvate dehydrogenase E1 component: aceE (AMOL_1784).
2. 2-(alpha-Hydroxyethyl)thiamine diphosphate + Enzyme N6-(lipoyl)lysine <=> [Dihydrolipoyllysine-residue acetyltransferase] S-acetyldihydrolipoyllysine + Thiamin diphosphate (R03270, EC 1.2.4.1). Catalysed by pyruvate dehydrogenase E1 component: aceE.
3. [Dihydrolipoyllysine-residue acetyltransferase] S-acetyldihydrolipoyllysine => Acetyl-CoA + Enzyme N6-(dihydrolipoyl)lysine. Acetyl-CoA + Enzyme N6-(dihydrolipoyl)lysine <=> CoA + [Dihydrolipoyllysine-residue acetyltransferase] S-acetyldihydrolipoyllysine (R02569, EC 2.3.1.12). Catalysed by pyruvate dehydrogenase E2 component (dihydrolipoyllysine-residue acetyltransferase): aceF (AMOL_1783).
  Alternative to steps 1-3: Pyruvate => Acetyl-CoA. Pyruvate + CoA + NAD+ <=> Acetyl-CoA + CO2 + NADH + H+ (R00209, EC 1.2.1.104). Catalysed by pyruvate dehydrogenase E1 component: aceE; dihydrolipoyl dehydrogenase: lpdA (AMOL_1782); pyruvate dehydrogenase E2 component (dihydrolipoyllysine-residue acetyltransferase): aceF. Alternatively: 2 Reduced ferredoxin + Acetyl-CoA + CO2 + 2 H+ <=> 2 Oxidized ferredoxin + Pyruvate + CoA (R01196, EC 1.2.7.1, 1.2.7.11). Catalysed by 2-oxoglutarate/2-oxoacid ferredoxin oxidoreductase subunit alpha: oorA (AMOL_1866); 2-oxoglutarate/2-oxoacid ferredoxin oxidoreductase subunit beta: oorB (AMOL_1867); pyruvate-ferredoxin/flavodoxin oxidoreductase: por (AMOL_0194). Alternatively: Pyruvate + CoA + Oxidized flavodoxin <=> Acetyl-CoA + CO2 + Reduced flavodoxin (R10866, EC 1.2.8.1). Catalysed by pyruvate-ferredoxin/flavodoxin oxidoreductase: por.
4. Enzyme N6-(dihydrolipoyl)lysine => Enzyme N6-(lipoyl)lysine. Enzyme N6-(dihydrolipoyl)lysine + NAD+ <=> Enzyme N6-(lipoyl)lysine + NADH + H+ (R07618, EC 1.8.1.4). Catalysed by dihydrolipoyl dehydrogenase: lpdA.

Cysteine biosynthesis, serine => cysteine (module M00021, complete in this genome)
1. L-Serine => O-Acetyl-L-serine. L-Serine + Acetyl-CoA <=> O-Acetyl-L-serine + CoA (R00586, EC 2.3.1.30). Catalysed by serine O-acetyltransferase: cysE (AMOL_1691).
2. O-Acetyl-L-serine + Hydrogen sulfide => L-Cysteine. O-Acetyl-L-serine + Hydrogen sulfide <=> L-Cysteine + Acetate (R00897, EC 2.5.1.47). Catalysed by cysteine synthase: cysK (AMOL_2746).

Phosphate acetyltransferase-acetate kinase pathway, acetyl-CoA => acetate (module M00579, complete in this genome)
1. Acetyl-CoA <=> Acetyl phosphate. Acetyl-CoA + Orthophosphate <=> CoA + Acetyl phosphate (R00230, EC 2.3.1.8). Catalysed by phosphate acetyltransferase: pta (AMOL_0534).
2. Acetyl phosphate <=> Acetate. ATP + Acetate <=> ADP + Acetyl phosphate (R00315, EC 2.7.2.1). Catalysed by acetate kinase: ackA1 (AMOL_0533), ackA2 (AMOL_0535).

Reductive pentose phosphate cycle (Calvin cycle) (module M00165, partly present)
1. CO2 + D-Ribulose 1,5-bisphosphate => 3-Phospho-D-glycerate. Reaction R00024. No gene is listed for this step.
2. 3-Phospho-D-glycerate <=> 3-Phospho-D-glyceroyl phosphate. Reaction R01512 (pgk), as in step 3 of module M00002.
3. 3-Phospho-D-glyceroyl phosphate <=> D-Glyceraldehyde 3-phosphate. Reaction R01061 (gapA), as in step 2 of module M00002.
4. D-Glyceraldehyde 3-phosphate <=> Glycerone phosphate. Reaction R01015 (tpiA), as in step 1 of module M00002.
5. D-Glyceraldehyde 3-phosphate + Glycerone phosphate <=> D-Fructose 1,6-bisphosphate. D-Fructose 1,6-bisphosphate <=> Glycerone phosphate + D-Glyceraldehyde 3-phosphate (R01068, EC 4.1.2.13). Catalysed by fructose-bisphosphate aldolase, class II: fbaA (AMOL_0425).
6. D-Fructose 1,6-bisphosphate => D-Fructose 6-phosphate. D-Fructose 1,6-bisphosphate + H2O <=> D-Fructose 6-phosphate + Orthophosphate (R00762, EC 3.1.3.11). Catalysed by fructose-1,6-bisphosphatase I: fbp (AMOL_1439).
7. D-Fructose 6-phosphate + D-Glyceraldehyde 3-phosphate <=> D-Erythrose 4-phosphate + D-Xylulose 5-phosphate. Reaction R01067 (tkt), as in step 1 of module M00007.
8. D-Erythrose 4-phosphate + Glycerone phosphate => Sedoheptulose 1,7-bisphosphate. Sedoheptulose 1,7-bisphosphate <=> Glycerone phosphate + D-Erythrose 4-phosphate (R01829, EC 4.1.2.13). Catalysed by fructose-bisphosphate aldolase, class II: fbaA.
9. From the product of step 7: D-Erythrose 4-phosphate + D-Fructose 6-phosphate <=> Sedoheptulose 7-phosphate + D-Glyceraldehyde 3-phosphate. Reaction R08575 (tal), as in step 2 of module M00007.
10. From the product of step 8: Sedoheptulose 1,7-bisphosphate => Sedoheptulose 7-phosphate. Reaction R01845. No gene is listed for this step.
11. Sedoheptulose 7-phosphate + D-Glyceraldehyde 3-phosphate <=> D-Ribose 5-phosphate + D-Xylulose 5-phosphate. Reaction R01641 (tkt), as in step 3 of module M00007.
12. D-Ribose 5-phosphate <=> D-Ribulose 5-phosphate. Reaction R01056 (rpiB), as in step 5 of module M00007.
13. From the product of step 11: D-Xylulose 5-phosphate <=> D-Ribulose 5-phosphate. Reaction R01529 (rpe), as in step 4 of module M00007.
14. D-Ribulose 5-phosphate => D-Ribulose 1,5-bisphosphate. Reaction R01523. No gene is listed for this step.

Citrate cycle (TCA cycle, Krebs cycle) (module M00009, partly present)
1. Acetyl-CoA + Oxaloacetate <=> Citrate. Reaction R00351 (gltA, prpC), as in step 1 of module M00010.
2. Citrate => Isocitrate. Reaction R01325 (acnB), as in step 2 of module M00010. Then: Reaction R01900 (acnB), as in step 2 of module M00010. Alternatively: Reaction R01324 (acnB), as in step 2 of module M00010.
3. Isocitrate => 2-Oxoglutarate. Reaction R01899 (icd), as in step 3 of module M00010. Then: Reaction R00268 (icd), as in step 3 of module M00010. Alternatively: Reaction R00267 (icd), as in step 3 of module M00010.
4. 2-Oxoglutarate + Enzyme N6-(lipoyl)lysine => [Dihydrolipoyllysine-residue succinyltransferase] S-succinyldihydrolipoyllysine. Reaction R00621 then R03316 or R01700. No gene is listed for this step.
5. [Dihydrolipoyllysine-residue succinyltransferase] S-succinyldihydrolipoyllysine => Succinyl-CoA + Enzyme N6-(dihydrolipoyl)lysine. Reaction R02570. No gene is listed for this step.
6. Enzyme N6-(dihydrolipoyl)lysine => Enzyme N6-(lipoyl)lysine. Reaction R07618 (lpdA), as in step 4 of module M00307.
  Alternative to steps 4-5: 2-Oxoglutarate <=> Succinyl-CoA. 2 Reduced ferredoxin + Succinyl-CoA + CO2 + 2 H+ <=> 2 Oxidized ferredoxin + 2-Oxoglutarate + CoA (R01197, EC 1.2.7.11, 1.2.7.3). Catalysed by 2-oxoglutarate/2-oxoacid ferredoxin oxidoreductase subunit alpha: oorA; 2-oxoglutarate/2-oxoacid ferredoxin oxidoreductase subunit beta: oorB; 2-oxoglutarate ferredoxin oxidoreductase subunit delta: oorD (AMOL_1865); 2-oxoglutarate ferredoxin oxidoreductase subunit gamma: oorC (AMOL_1868).
7. Succinyl-CoA <=> Succinate. ATP + Succinate + CoA <=> ADP + Orthophosphate + Succinyl-CoA (R00405, EC 6.2.1.5). Catalysed by succinyl-CoA synthetase alpha subunit: sucD (AMOL_2377); succinyl-CoA synthetase beta subunit: sucC (AMOL_2376).
8. Succinate <=> Fumarate. Reaction R02164. No gene is listed for this step.
9. Fumarate <=> (S)-Malate. (S)-Malate <=> Fumarate + H2O (R01082, EC 4.2.1.2). Catalysed by fumarate hydratase, class I: fumA1 (AMOL_1355), fumA2 (AMOL_2569); fumarate hydratase, class II: fumC (AMOL_1353).
10. (S)-Malate => Oxaloacetate. (S)-Malate + NAD+ <=> Oxaloacetate + NADH + H+ (R00342, EC 1.1.1.37). Catalysed by malate dehydrogenase: mdh (AMOL_1787). Alternatively: (S)-Malate + Quinone <=> Oxaloacetate + Hydroquinone (R00361, EC 1.1.5.4). Catalysed by malate dehydrogenase (quinone): mqo (AMOL_0558).

Methylcitrate cycle (module M00982, partly present)
1. Oxaloacetate + Propanoyl-CoA <=> 2-Methylcitrate. 2-Methylcitrate + CoA <=> Propanoyl-CoA + Oxaloacetate + H2O (R00931, EC 2.3.3.5). Catalysed by 2-methylcitrate synthase: prpC.
2. 2-Methylcitrate => 2-Methyl-trans-aconitate. 2-Methylcitrate <=> 2-Methyl-trans-aconitate + H2O (R11263, EC 4.2.1.117). Catalysed by 2-methylcitrate dehydratase (2-methyl-trans-aconitate forming): acnD (AMOL_2405).
3. 2-Methyl-trans-aconitate <=> (Z)-But-2-ene-1,2,3-tricarboxylate (R11264, EC 5.3.3.-). Catalysed by 2-methylaconitate isomerase: prpF (AMOL_2406).
4. (Z)-But-2-ene-1,2,3-tricarboxylate <=> (2S,3R)-3-Hydroxybutane-1,2,3-tricarboxylate. (2S,3R)-3-Hydroxybutane-1,2,3-tricarboxylate <=> (Z)-But-2-ene-1,2,3-tricarboxylate + H2O (R04425, EC 4.2.1.99). Catalysed by aconitate hydratase 2 / 2-methylisocitrate dehydratase: acnB.
5. (2S,3R)-3-Hydroxybutane-1,2,3-tricarboxylate <=> Succinate. (2S,3R)-3-Hydroxybutane-1,2,3-tricarboxylate <=> Pyruvate + Succinate (R00409, EC 4.1.3.30). Catalysed by methylisocitrate lyase: prpB (AMOL_2403).
6. Succinate <=> Fumarate. Reaction R02164. No gene is listed for this step.
7. Fumarate <=> (S)-Malate. Reaction R01082 (fumA1, fumA2, fumC), as in step 9 of module M00009.
8. (S)-Malate => Oxaloacetate. Reaction R00342 (mdh), as in step 10 of module M00009. Alternatively: Reaction R00361 (mqo), as in step 10 of module M00009.

Serine biosynthesis, glycerate-3P => serine (module M00020, partly present)
1. 3-Phospho-D-glycerate => 3-Phosphonooxypyruvate. 3-Phospho-D-glycerate + NAD+ <=> 3-Phosphonooxypyruvate + NADH + H+ (R01513, EC 1.1.1.95). Catalysed by D-3-phosphoglycerate dehydrogenase / 2-oxoglutarate reductase: serA (AMOL_0324).
2. 3-Phosphonooxypyruvate => O-Phospho-L-serine. Reaction R04173. No gene is listed for this step.
3. O-Phospho-L-serine => L-Serine. O-Phospho-L-serine + H2O <=> L-Serine + Orthophosphate (R00582, EC 3.1.3.3). Catalysed by phosphoserine phosphatase: serB (AMOL_2476).

Further reactions
  Acetyl-CoA => Malonyl-CoA. ATP + Acetyl-CoA + HCO3- <=> ADP + Orthophosphate + Malonyl-CoA (R00742, EC 6.4.1.2). Catalysed by acetyl-CoA carboxylase, biotin carboxylase subunit: accC (AMOL_0063); acetyl-CoA carboxylase carboxyl transferase subunit alpha: accA (AMOL_0331); acetyl-CoA carboxylase carboxyl transferase subunit beta: accD (AMOL_0492); acetyl-CoA carboxylase biotin carboxyl carrier protein: accB (AMOL_0064).
  3-Hydroxypropionyl-CoA => Propenoyl-CoA. 3-Hydroxypropionyl-CoA <=> Propenoyl-CoA + H2O (R03045, EC 4.2.1.17). Catalysed by 3-hydroxyacyl-CoA dehydrogenase / enoyl-CoA hydratase / 3-hydroxybutyryl-CoA epimerase: fadJ (AMOL_1070).
  L-erythro-3-Methylmalyl-CoA <=> 2-Methylfumaryl-CoA. L-erythro-3-Methylmalyl-CoA <=> 2-Methylfumaryl-CoA + H2O (R05076, EC 4.2.1.148). Catalysed by 2-methylfumaryl-CoA hydratase: AMOL_1357.
  Crotonoyl-CoA <=> (S)-3-Hydroxybutanoyl-CoA. (S)-3-Hydroxybutanoyl-CoA <=> Crotonoyl-CoA + H2O (R03026, EC 4.2.1.17). Catalysed by 3-hydroxyacyl-CoA dehydrogenase / enoyl-CoA hydratase / 3-hydroxybutyryl-CoA epimerase: fadJ.
  (S)-3-Hydroxybutanoyl-CoA <=> Acetoacetyl-CoA. (S)-3-Hydroxybutanoyl-CoA + NAD+ <=> Acetoacetyl-CoA + NADH + H+ (R01975, EC 1.1.1.35). Catalysed by 3-hydroxyacyl-CoA dehydrogenase / enoyl-CoA hydratase / 3-hydroxybutyryl-CoA epimerase: fadJ.
  Pyruvate => Oxaloacetate. ATP + Pyruvate + HCO3- <=> ADP + Orthophosphate + Oxaloacetate (R00344, EC 6.4.1.1). Catalysed by pyruvate carboxylase subunit A: pycA (AMOL_1034); pyruvate carboxylase subunit B: oadA (AMOL_1433).
  alpha-D-Glucose 6-phosphate <=> D-Fructose 6-phosphate (R13199, EC 5.3.1.9). Catalysed by glucose-6-phosphate isomerase: pgi (AMOL_0766).
  Glycine => L-Serine. 5,10-Methylenetetrahydrofolate + Glycine + H2O <=> Tetrahydrofolate + L-Serine (R00945, EC 2.1.2.1). Catalysed by glycine hydroxymethyltransferase: glyA2 (AMOL_0035), glyA1 (AMOL_0759).
  Glycine => Ammonia. Glycine + Tetrahydrofolate + NAD+ <=> 5,10-Methylenetetrahydrofolate + Ammonia + CO2 + NADH + H+ (R01221, EC 1.4.1.27). Catalysed by dihydrolipoyl dehydrogenase: lpdA.
  Acetate => Acetyl-CoA. ATP + Acetate + CoA <=> AMP + Diphosphate + Acetyl-CoA (R00235, EC 6.2.1.1). Catalysed by acetyl-CoA synthetase: AMOL_1358.
  10-Formyltetrahydrofolate => 5,10-Methenyltetrahydrofolate. 5,10-Methenyltetrahydrofolate + H2O <=> 10-Formyltetrahydrofolate + H+ (R01655, EC 3.5.4.9). Catalysed by methylenetetrahydrofolate dehydrogenase (NADP+) / methenyltetrahydrofolate cyclohydrolase: folD (AMOL_0742).
  5,10-Methenyltetrahydrofolate => 5,10-Methylenetetrahydrofolate. 5,10-Methylenetetrahydrofolate + NADP+ <=> 5,10-Methenyltetrahydrofolate + NADPH (R01220, EC 1.5.1.5). Catalysed by methylenetetrahydrofolate dehydrogenase (NADP+) / methenyltetrahydrofolate cyclohydrolase: folD.
  Oxaloacetate => Phosphoenolpyruvate. ATP + Oxaloacetate <=> ADP + Phosphoenolpyruvate + CO2 (R00341, EC 4.1.1.49). Catalysed by phosphoenolpyruvate carboxykinase (ATP): pckA (AMOL_1431).
  (S)-Malate <=> Pyruvate + CO2. (S)-Malate + NADP+ <=> Pyruvate + CO2 + NADPH + H+ (R00216, EC 1.1.1.40). Catalysed by malate dehydrogenase (oxaloacetate-decarboxylating)(NADP+): maeA (AMOL_1566).
  Dihydrolipoylprotein => Lipoylprotein. Dihydrolipoylprotein + NAD+ <=> Lipoylprotein + NADH + H+ (R03815, EC 1.8.1.4). Catalysed by dihydrolipoyl dehydrogenase: lpdA.
  D-Ribose 5-phosphate <=> 5-Phospho-alpha-D-ribose 1-diphosphate. ATP + D-Ribose 5-phosphate <=> AMP + 5-Phospho-alpha-D-ribose 1-diphosphate (R01049, EC 2.7.6.1). Catalysed by ribose-phosphate pyrophosphokinase: prs (AMOL_0525).
  L-Glutamate => L-threo-3-Methylaspartate. L-threo-3-Methylaspartate <=> L-Glutamate (R00262, EC 5.4.99.1). Catalysed by methylaspartate mutase sigma subunit: gmuS (AMOL_1598).
  2-Oxoglutarate => Succinyl-CoA. 2-Oxoglutarate + CoA + NAD+ <=> Succinyl-CoA + CO2 + NADH + H+ (R08549, EC 1.2.1.105). Catalysed by dihydrolipoyl dehydrogenase: lpdA.
  alpha-D-Glucose 6-phosphate <=> beta-D-Fructose 6-phosphate (R02740, EC 5.3.1.9). Catalysed by glucose-6-phosphate isomerase: pgi.
  L-Serine => Ammonia + Pyruvate. L-Serine <=> Pyruvate + Ammonia (R00220, EC 4.3.1.19). Catalysed by threonine dehydratase: ilvA (AMOL_0352).
  Formate => CO2. Formate + NAD+ <=> H+ + CO2 + NADH (R00519, EC 1.17.1.9). Catalysed by formate dehydrogenase major subunit: fdhFc (AMOL_0970), fdhF (AMOL_0976), fdhA (AMOL_0981); formate dehydrogenase iron-sulfur subunit: fdhGI1 (AMOL_0971), fdhGI2 (AMOL_0977), fdhGII (AMOL_0982); formate dehydrogenase subunit gamma: fdhC1 (AMOL_0972), fdhC2 (AMOL_0978), fdhC3 (AMOL_0983).

Modules complete in this genome
  Cysteine biosynthesis, serine => cysteine (M00021)
  Citrate cycle, first carbon oxidation, oxaloacetate => 2-oxoglutarate (M00010)
  Glycolysis, core module involving three-carbon compounds (M00002)
  PRPP biosynthesis, ribose-5P => PRPP (M00005)
  Pentose phosphate pathway, non-oxidative phase, fructose-6P => ribose-5P (M00007)
  Phosphate acetyltransferase-acetate kinase pathway, acetyl-CoA => acetate (M00579)
  Pyruvate oxidation, pyruvate => acetyl-CoA (M00307)
